Organism: Mus musculus
Category: Metabolic
Propagated by homology from PW016264

Reactions and transport
1. L-Serine + PC(18:4(6Z,9Z,12Z,15Z)/20:4(8Z,11Z,14Z,17Z)) => Choline + PS(18:4(6Z,9Z,12Z,15Z)/20:4(8Z,11Z,14Z,17Z)); catalyst: Phosphatidylserine synthase 1 (Ptdss1); EC 2.7.8.-
2. Transport: PS(18:4(6Z,9Z,12Z,15Z)/20:4(8Z,11Z,14Z,17Z)) [Endoplasmic Reticulum Membrane] => PS(18:4(6Z,9Z,12Z,15Z)/20:4(8Z,11Z,14Z,17Z)) [Mitochondrial Inner Membrane]
3. PS(18:4(6Z,9Z,12Z,15Z)/20:4(8Z,11Z,14Z,17Z)) => PE(18:4(6Z,9Z,12Z,15Z)/20:4(8Z,11Z,14Z,17Z)) + Carbon dioxide; catalyst: Phosphatidylserine decarboxylase proenzyme, mitochondrial (Pisd)
4. Transport: PE(18:4(6Z,9Z,12Z,15Z)/20:4(8Z,11Z,14Z,17Z)) [Endoplasmic Reticulum Membrane] => PE(18:4(6Z,9Z,12Z,15Z)/20:4(8Z,11Z,14Z,17Z)) [Mitochondrial Inner Membrane]
5. Ethanolamine + Adenosine triphosphate => Adenosine diphosphate + Hydrogen Ion + O-Phosphoethanolamine; catalyst: Choline kinase alpha (Chka); EC 2.7.1.82
6. Cytidine triphosphate + O-Phosphoethanolamine => CDP-Ethanolamine + Pyrophosphate; catalyst: Ethanolamine-phosphate cytidylyltransferase (Pcyt2); EC 2.7.7.14
7. CDP-Ethanolamine + DG(18:4(6Z,9Z,12Z,15Z)/20:4(8Z,11Z,14Z,17Z)/0:0) => Cytidine monophosphate + PE(18:4(6Z,9Z,12Z,15Z)/20:4(8Z,11Z,14Z,17Z)); catalyst: Choline/ethanolaminephosphotransferase 1 (Cept1)

Linked pathways
Phosphatidylcholine Biosynthesis via PC(18:4(6Z,9Z,12Z,15Z)/20:4(8Z,11Z,14Z,17Z))

Proteins
Phosphatidylserine synthase 1 (Ptdss1, Q99LH2); Ethanolamine-phosphate cytidylyltransferase (Pcyt2, Q922E4); Choline kinase alpha (Chka, O54804); Choline/ethanolaminephosphotransferase 1 (Cept1, Q8BGS7); Phosphatidylserine decarboxylase proenzyme, mitochondrial (Pisd, Q8BSF4)

Metabolites
Adenosine diphosphate; Adenosine triphosphate; CDP-Ethanolamine; Carbon dioxide; Choline; Cytidine monophosphate; Cytidine triphosphate; DG(18:4(6Z,9Z,12Z,15Z)/20:4(8Z,11Z,14Z,17Z)/0:0); Ethanolamine; Hydrogen Ion; L-Serine; O-Phosphoethanolamine; PC(18:4(6Z,9Z,12Z,15Z)/20:4(8Z,11Z,14Z,17Z)); PE(18:4(6Z,9Z,12Z,15Z)/20:4(8Z,11Z,14Z,17Z)); PS(18:4(6Z,9Z,12Z,15Z)/20:4(8Z,11Z,14Z,17Z)); Pyrophosphate

Description
Phosphatidylethanolamines (PE) are a class of phospholipids that incorporate a phosphoric acid headgroup into a diacylglycerol backbone. They are the second most abundant phospholipid in eukaryotic cell membranes, and contrary to phosphatidylcholine, it is concentrated with phosphatidylserine in the cell membrane's inner leaflet. In the visualization, all enzymes that are dark green in colour are membrane-localized. The first pathway synthesizes phosphatidylethanolamine from ethanolamine via the Kennedy pathway. First, the cytosol-localized enzyme choline/ethanolamine kinase catalyzes the conversion of choline into phosphocholine. Second, choline-phosphate cytidylyltransferase, localized to the endoplasmic reticulum membrane, catalyzes the conversion of phosphocholine to CDP-choline. Last, choline/ethanolaminephosphotransferase catalyzes phosphatidylcholine biosynthesis from CDP-choline. It requires either magnesium or manganese ions as cofactors. Phosphatidylethanolamine is also synthesized from phosphatidylserine at the mitochondrial inner membrane by phosphatidylserine decarboxylase. Phosphatidylserine, itself, is synthesized using a base-exchange reaction with phosphatidylcholine. This reaction is catalyzed by phosphatidylserine synthase which is located in the endoplasmic reticulum membrane.

Pathway: Phosphatidylethanolamine Biosynthesis PE(18:4(6Z,9Z,12Z,15Z)/20:4(8Z,11Z,14Z,17Z)) (SMP0071556, PW072572)